One subsystem of AGORA2 Escherichia coli str K 12 substr MG1655, a genome-scale metabolic model of Escherichia coli str K 12 substr MG1655, version 2.01: 12 reactions and 10 genes.

- 3-methyl-2-oxobutanoate + H2O + 5,10-Methylenetetrahydrofolate → 2-Dehydropantoate + 5,6,7,8-Tetrahydrofolate in the cytosol. 3-methyl-2-oxobutanoate hydroxymethyltransferase (EC 2.1.2.11), encoded by 511145.12.138.peg.
- 2-Dehydropantoate + H+ + NADPH → NADP+ + (R)-Pantoate in the cytosol. 2-dehydropantoate 2-reductase (EC 1.1.1.169), encoded by 511145.12.442.peg.
- beta-alanine + ATP + (R)-Pantoate → AMP + H+ + (R)-Pantothenate + Diphosphate in the cytosol. pantothenate synthase (EC 6.3.2.1), encoded by 511145.12.137.peg.
- ATP + (R)-Pantothenate → D-4-Phosphopantothenate + ADP + H+ in the cytosol. Pantothenate Kinase (EC 2.7.1.33), encoded by 511145.12.4091_7.peg.
- D-4-Phosphopantothenate + ATP + L-cysteine → N-((R)-4-Phosphopantothenoyl)-L-cysteine + AMP + H+ + Diphosphate in the cytosol. Phosphopantothenate-Cysteine Ligase (EC 6.3.2.-, 6.3.2.5), encoded by 511145.12.peg.3759.
- N-((R)-4-Phosphopantothenoyl)-L-cysteine + H+ → CO2 + Pantetheine 4-phosphate in the cytosol. Phosphopantothenoylcysteine Decarboxylase (EC 4.1.1.36), encoded by 511145.12.3759.peg.
- ATP + H+ + Pantetheine 4-phosphate → Dephospho-CoA + Diphosphate in the cytosol. Phosphopantetheine Adenylyltransferase (Ec 2.7.7.3), encoded by 511145.12.3754_15.peg.
- ATP + Dephospho-CoA → ADP + CoA + H+ in the cytosol. Dephospho Coenzyme A Kinase (EC 2.7.1.24), encoded by 511145.12.106_12.peg.
- ATP + pantetheine ⇌ ADP + H+ + Pantetheine 4-phosphate in the cytosol. ATP:Pantothenate 4-Phosphotransferase (EC 2.7.1.33), encoded by 511145.12.4091_7.peg.
- D-4-Phosphopantothenate + CTP + L-cysteine → N-((R)-4-Phosphopantothenoyl)-L-cysteine + CMP + H+ + Diphosphate in the cytosol. (R)-4-Phosphopantothenate:L-Cysteine Ligase Ec:6.3.2.5, encoded by 511145.12.3759.peg.
- apoprotein + CoA → acyl carrier protein + H+ + adenosine 3,5-bismonophosphate(4-) in the cytosol. acyl-carrier protein synthase (EC 2.7.8.7), encoded by 511145.12.peg.2665.
- acyl carrier protein + H2O → apoprotein + H+ + Pantetheine 4-phosphate in the cytosol. [acyl-carrier-protein] phosphodiesterase (EC 3.1.4.14), encoded by 511145.12.peg.420.

Genes: 511145.12.peg.2665, 511145.12.peg.420, 511145.12.106_12.peg, 511145.12.442.peg, 511145.12.138.peg, 511145.12.137.peg, 511145.12.4091_7.peg, 511145.12.3759.peg, 511145.12.peg.3759, 511145.12.3754_15.peg

Subsystem: CoA synthesis